AGORA2 Escherichia coli O91: Cell wall biosynthesis
Organism: Escherichia coli O91
37 reactions and 23 genes.

1. Ethanolamine ammonia-lyase (ETHAAL), EC 4.3.1.7
   Ethanolamine -> Acetaldehyde + Ammonium  (cytosol)
   Genes: I120_RS0100645 or I120_RS0100650

2. glucosamine-1-phosphate N-acetyltransferase (G1PACT), EC 2.3.1.157
   Acetyl-CoA + D-Glucosamine 1-phosphate -> N-Acetyl-D-glucosamine 1-phosphate + CoA + H+  (cytosol)
   Genes: 1055539.4.2418_5_4.peg

3. glutamine synthetase (uaaAgld) (GLNSP1), EC 6.3.1.2
   ATP + Ammonium + Undecaprenyl-diphospho-N-acetylmuramoyl-(N-acetylglucosamine)-L-alanyl-D-glutamyl-L-lysyl-D-alanyl-D-alanine -> ADP + H+ + phosphate + Undecaprenyl-diphospho-N-acetylmuramoyl-(N-acetylglucosamine)-L-alanyl-D-glutaminyl-L-lysyl-D-alanyl-D-alanine  (cytosol)
   Genes: I120_RS0118720

4. 3-hydroxybutyryl-CoA dehydrogenase (HBCD), EC 1.1.1.157
   3-hydroxyadipyl-CoA + NAD+ -> 2 H+ + NADH + 3-Oxoadipyl-CoA  (cytosol)

5. Hexadecanoyl(palmitoyl)-glycerol-3-phosphate O-acyltransferase (HDG3PACT)
   Glycerol 3-phosphate + fa6coa,Iso-C16:0 CoA Isohexadecanoyl-CoA <-> 1-hexadecanoyl-sn-glycerol 3-phosphate + CoA  (cytosol)
   Genes: I120_RS0111355 or (I120_RS0109215 and I120_RS0117190)

6. phosphoglucosamine mutase (PGAMT), EC 5.4.2.10
   D-Glucosamine 1-phosphate <-> D-Glucosamine 6-phosphate  (cytosol)
   Genes: 1055539.4.3278_3.peg

7. Stearoyl-glycerol-3-phosphate O-acyltransferase (SGAT)
   Glycerol 3-phosphate + Stearoyl-CoA (n-C18:0CoA) -> 1-octadecanoyl-sn-glycerol 3-phosphate + CoA  (cytosol)
   Genes: I120_RS0111355 or (I120_RS0109215 and I120_RS0117190)

8. Tetradecanoyl-CoA(myristoyl)-glycerol-3-phosphate O-acyltransferase (TDG3PACT)
   Glycerol 3-phosphate + Tetradecanoyl-CoA (n-C14:0CoA) <-> 1-tetradecanoyl-sn-glycerol 3-phosphate + CoA  (cytosol)
   Genes: I120_RS0111355 or (I120_RS0109215 and I120_RS0117190)

9. dTDP-4-amino-4,6-dideoxy-D-glucose transaminase (TDPAGTA), EC 2.6.1.59
   dTDP-4-dehydro-6-deoxy-alpha-D-glucose(2-) + L-glutamate -> 2-Oxoglutarate + dTDP-4-amino-4,6-dideoxy-D-galactose  (cytosol)
   Genes: I120_RS0117965

10. dTDP-4-amino-4,6-dideoxy-D-glucose acetyltransferase (TDPADGAT), EC 2.3.1.210
   Acetyl-CoA + dTDP-4-amino-4,6-dideoxy-D-galactose -> CoA + dTDP-4-acetamido-4,6-dideoxy-D-galactose + H+  (cytosol)
   Genes: I120_RS0117960

11. DTDP-4-Dehydrorhamnose 3, 5-Epimerase (TDPDRE), EC 5.1.3.13
   dTDP-4-dehydro-6-deoxy-alpha-D-glucose(2-) -> dTDP-4-dehydro-6-deoxy-L-mannose(2-)  (cytosol)

12. myristoyl-lipoteichoic acid synthesis (n=24), linked, N-acetylglucosamine substituted (TECA5S140), EC 2.7.8.-
   Myristoyllipoteichoic acid (n=24), linked, unsubstituted + 24 UDP-N-acetyl-alpha-D-glucosamine(2-) <-> 24 H+ + Myristoyllipoteichoic acid (n=24), linked, N-acetyl-D-glucosamine + 24 UDP  (cytosol)
   Genes: I120_RS0117930

13. palmitoyl-lipoteichoic acid synthesis (n=24), linked, N-acetylglucosamine substituted (TECA5S160), EC 2.7.8.-
   Palmitoyllipoteichoic acid (n=24), linked, unsubstituted + 24 UDP-N-acetyl-alpha-D-glucosamine(2-) <-> 24 H+ + Palmitoyllipoteichoic acid (n=24), linked, N-acetyl-D-glucosamine + 24 UDP  (cytosol)
   Genes: I120_RS0117930

14. stearoyl-lipoteichoic acid synthesis (n=24), linked, N-acetylglucosamine substituted (TECA5S180), EC 2.7.8.-
   Stearoyllipoteichoic acid (n=24), linked, unsubstituted + 24 UDP-N-acetyl-alpha-D-glucosamine(2-) <-> 24 H+ + Stearoyllipoteichoic acid (n=24), linked, N-acetyl-D-glucosamine + 24 UDP  (cytosol)
   Genes: I120_RS0117930

15. anteisopentadecanoyl-lipoteichoic acid synthesis (n=24), linked, N-acetylglucosamine substituted (TECA5SAI15), EC 2.7.8.-
   Anteisopentadecanoyllipoteichoic acid (n=24), linked, unsubstituted + 24 UDP-N-acetyl-alpha-D-glucosamine(2-) <-> Anteisopentadecanoyllipoteichoic acid (n=24), linked, N-acetyl-D-glucosamine + 24 H+ + 24 UDP  (cytosol)
   Genes: I120_RS0117930

16. anteisoheptadecanoyl-lipoteichoic acid synthesis (n=24), linked, N-acetylglucosamine substituted (TECA5SAI17), EC 2.7.8.-
   Anteisoheptadecanoyllipoteichoic acid (n=24), linked, unsubstituted + 24 UDP-N-acetyl-alpha-D-glucosamine(2-) <-> Anteisoheptadecanoyllipoteichoic acid (n=24), linked, N-acetyl-D-glucosamine + 24 H+ + 24 UDP  (cytosol)
   Genes: I120_RS0117930

17. isotetradecanoyl-lipoteichoic acid synthesis (n=24), linked, N-acetylglucosamine substituted (TECA5SI14), EC 2.7.8.-
   Isotetradecanoyllipoteichoic acid (n=24), linked, unsubstituted + 24 UDP-N-acetyl-alpha-D-glucosamine(2-) <-> 24 H+ + Isotetradecanoyllipoteichoic acid (n=24), linked, N-acetyl-D-glucosamine + 24 UDP  (cytosol)
   Genes: I120_RS0117930

18. isopentadecanoyl-lipoteichoic acid synthesis (n=24), linked, N-acetylglucosamine substituted (TECA5SI15), EC 2.7.8.-
   Isopentadecanoyllipoteichoic acid (n=24), linked, unsubstituted + 24 UDP-N-acetyl-alpha-D-glucosamine(2-) <-> 24 H+ + Isopentadecanoyllipoteichoic acid (n=24), linked, N-acetyl-D-glucosamine + 24 UDP  (cytosol)
   Genes: I120_RS0117930

19. isohexadecanoyl-lipoteichoic acid synthesis (n=24), linked, N-acetylglucosamine substituted (TECA5SI16), EC 2.7.8.-
   Isohexadecanoyllipoteichoic acid (n=24), linked, unsubstituted + 24 UDP-N-acetyl-alpha-D-glucosamine(2-) <-> 24 H+ + Isohexadecanoyllipoteichoic acid (n=24), linked, N-acetyl-D-glucosamine + 24 UDP  (cytosol)
   Genes: I120_RS0117930

20. isoheptadecanoyl-lipoteichoic acid synthesis (n=24), linked, N-acetylglucosamine substituted (TECA5SI17), EC 2.7.8.-
   Isoheptadecanoyllipoteichoic acid (n=24), linked, unsubstituted + 24 UDP-N-acetyl-alpha-D-glucosamine(2-) <-> 24 H+ + Isoheptadecanoyllipoteichoic acid (n=24), linked, N-acetyl-D-glucosamine + 24 UDP  (cytosol)
   Genes: I120_RS0117930

21. teichuronic acid n=45 unlinked GalNAc-GlcA repeated (TEICH45)
   45 UDP-N-acetyl-D-galactosamine(2-) + 45 UDP-D-glucuronate <-> 45 H+ + teichuronic acid (GlcA + GalNac, 45 repeating unit) + 45 UDP + 45 UMP  (cytosol)
   Genes: I120_RS0118410 and unknown genes

22. UDP-N-acetylenolpyruvoylglucosamine reductase (UAPGR), EC 1.1.1.158
   H+ + NADPH + UDP-N-acetyl-3-O-(1-carboxyvinyl)-D-glucosamine -> NADP+ + UDP-N-acetylmuramate  (cytosol)
   Genes: I120_RS0125410

23. UDP-N-acetylmuramoyl-L-alanine synthetase (UAMAS), EC 6.3.2.8
   L-alanine + ATP + UDP-N-acetylmuramate -> ADP + H+ + phosphate + UDP-N-acetylmuramoyl-L-alanine  (cytosol)
   Genes: I120_RS0107205

24. UDP-N-acetylmuramoyl-L-alanyl-D-glutamate synthetase (UAMAGS), EC 6.3.2.9
   ATP + D-Glutamate + UDP-N-acetylmuramoyl-L-alanine -> ADP + H+ + phosphate + UDP-N-acetylmuramoyl-L-alanyl-D-glutamate  (cytosol)
   Genes: I120_RS0107220

25. UDP-N-acetylmuramoyl-L-alanyl-D-glutamyl-meso-2,6-diaminopimelate synthetase (UAAGDS), EC 6.3.2.13
   meso-2,6-Diaminoheptanedioate + ATP + UDP-N-acetylmuramoyl-L-alanyl-D-glutamate -> ADP + H+ + phosphate + UDP-N-acetylmuramoyl-L-alanyl-D-gamma-glutamyl-meso-2,6-diaminopimelate  (cytosol)
   Genes: I120_RS0107235

26. UDP-N-acetylmuramoyl-L-alanyl-D-glutamyl-meso-2,6-diaminopimeloyl-D-alanyl-D-alanine synthetase (UGMDDS), EC 6.3.2.15
   D-Alanyl-D-alanine + ATP + UDP-N-acetylmuramoyl-L-alanyl-D-gamma-glutamyl-meso-2,6-diaminopimelate -> ADP + H+ + phosphate + UDP-N-acetylmuramoyl-L-alanyl-D-glutamyl-meso-2,6-diaminopimeloyl-D-alanyl-D-alanine  (cytosol)

27. phospho-N-acetylmuramoyl-pentapeptide-transferase (meso-2,6-diaminopimelate) (PAPPT3), EC 2.7.8.13
   Undecaprenyl phosphate + UDP-N-acetylmuramoyl-L-alanyl-D-glutamyl-meso-2,6-diaminopimeloyl-D-alanyl-D-alanine -> Undecaprenyl-diphospho-N-acetylmuramoyl-L-alanyl-D-glutamyl-meso-2,6-diaminopimeloyl-D-alanyl-D-alanine + UMP  (cytosol)
   Genes: I120_RS0107225

28. UDP-N-acetylglucosamine-N-acetylmuramyl-(pentapeptide)pyrophosphoryl-undecaprenol N-acetylglucosamine transferase (UAGPT3), EC 2.4.1.227
   UDP-N-acetyl-alpha-D-glucosamine(2-) + Undecaprenyl-diphospho-N-acetylmuramoyl-L-alanyl-D-glutamyl-meso-2,6-diaminopimeloyl-D-alanyl-D-alanine -> H+ + Undecaprenyl-diphospho-N-acetylmuramoyl-(N-acetylglucosamine)-L-ala-D-glu-meso-2,6-diaminopimeloyl-D-ala-D-ala + UDP  (cytosol)
   Genes: I120_RS0107210

29. glutamine synthetase (uaagmda) (GLNSP3), EC 6.3.1.2
   ATP + Ammonium + Undecaprenyl-diphospho-N-acetylmuramoyl-(N-acetylglucosamine)-L-ala-D-glu-meso-2,6-diaminopimeloyl-D-ala-D-ala -> ADP + H+ + phosphate + Undecaprenyl-diphospho-N-acetylmuramoyl-(N-acetylglucosamine)-L-alanyl-D-glutaminyl-meso-2,6-diaminopimeloyl-D-alanyl-D-alanine  (cytosol)
   Genes: I120_RS0118720

30. Peptidoglycan subunit synthesis (PEPGLY)
   Peptidoglycan polymer (n-1 subunits) + H+ + Undecaprenyl-diphospho-N-acetylmuramoyl-(N-acetylglucosamine)-L-ala-D-glu-meso-2,6-diaminopimeloyl-D-ala-D-ala -> Peptidoglycan polymer (n subunits) + CO2 + Undecaprenyl diphosphate  (cytosol)
   Genes: I120_RS0106885 or I120_RS0107980

31. undecaprenyl-diphosphatase (UDCPDP), EC 3.6.1.27
   H2O + Undecaprenyl diphosphate -> H+ + phosphate + Undecaprenyl phosphate  (cytosol)
   Genes: I120_RS0109205

32. UDP-N-acetylglucosamine:undecaprenylphosphate N-acetylglucosamine -1-phosphate transferase (ACGAMT), EC 2.7.8.33
   UDP-N-acetyl-alpha-D-glucosamine(2-) + Undecaprenyl phosphate -> UMP + Undecaprenyl diphospho N-acetyl-glucosamine  (cytosol)
   Genes: I120_RS0117930

33. phospho-N-acetylmuramoyl-pentapeptide-transferase (gamma-glutamate) (PAPPT2), EC 2.7.8.13
   UDP-N-acetylmuramoyl-L-alanyl-gamma-D-glutamyl-L-lysyl-D-alanyl-D-alanine + Undecaprenyl phosphate -> Undecaprenyl-diphospho-N-acetylmuramoyl-L-alanyl-gamma-D-glutamyl-L-lysyl-D-alanyl-D-alanine + UMP  (cytosol)
   Genes: I120_RS0107225

34. UDP-N-acetylglucosamine-N-acetylmuramyl-(pentapeptide)pyrophosphoryl-undecaprenol N-acetylglucosamine transferase (UAGPT2), EC 2.4.1.227
   Undecaprenyl-diphospho-N-acetylmuramoyl-L-alanyl-gamma-D-glutamyl-L-lysyl-D-alanyl-D-alanine + UDP-N-acetyl-alpha-D-glucosamine(2-) -> H+ + Undecaprenyl-diphospho-N-acetylmuramoyl-(N-acetylglucosamine)-L-alanyl-gamma-D-glutamyl-L-lysyl-D-alanyl-D-alanine + UDP  (cytosol)
   Genes: I120_RS0107210

35. glutamine synthetase (uaaGgla) (GLNSP2), EC 6.3.1.2
   ATP + Ammonium + Undecaprenyl-diphospho-N-acetylmuramoyl-(N-acetylglucosamine)-L-alanyl-gamma-D-glutamyl-L-lysyl-D-alanyl-D-alanine -> ADP + H+ + phosphate + Undecaprenyl-diphospho-N-acetylmuramoyl-(N-acetylglucosamine)-L-alanyl-D-isoglutaminyl-L-lysyl-D-alanyl-D-alanine  (cytosol)
   Genes: I120_RS0118720

36. Undecaprenyl diphosphate synthase (UDCPDPS), EC 2.5.1.31
   Farnesyl diphosphate + 8 Isopentenyl diphosphate -> 8 Diphosphate + Undecaprenyl diphosphate  (cytosol)
   Genes: I120_RS0106770

37. URFGTT, EC 2.1.1.-
   2-Octaprenyl-6-methoxy-1,4-benzoquinone + S-Adenosyl-L-methionine -> 2-Octaprenyl-3-methyl-6-methoxy-1,4-benzoquinone + S-Adenosyl-L-homocysteine + H+  (cytosol)
   Genes: 1055539.4.3586_13.peg

Genes: I120_RS0117930, I120_RS0100645, I120_RS0100650, 1055539.4.2418_5_4.peg, I120_RS0118720, I120_RS0111355, I120_RS0109215, I120_RS0117190, I120_RS0107225, I120_RS0106885, I120_RS0107980, 1055539.4.3278_3.peg, I120_RS0117960, I120_RS0117965, I120_RS0118410, I120_RS0107235, I120_RS0107210, I120_RS0107220, I120_RS0107205, I120_RS0125410, I120_RS0109205, I120_RS0106770, 1055539.4.3586_13.peg